# Cardiolipin Biosynthesis CL(i-14:0/i-13:0/18:2(9Z,11Z)/a-15:0) (SMP0061971, PW062923)

Organism: Homo sapiens
Category: Disease

## Description
Cardiolipin (CL) is an important component of the inner mitochondrial membrane where it constitutes about 20% of the total lipid composition. It is essential for the optimal function of numerous enzymes that are involved in mitochondrial energy metabolism. (Wikipedia) Cardiolipin biosynthesis occurs mainly in the mitochondria, but there also exists an alternative synthesis route for CDP-diacylglycerol that takes place in the endoplasmic reticulum. This second route may supplement this pathway. All membrane-localized enzymes are coloured dark green in the image. First, dihydroxyacetone phosphate (or glycerone phosphate) from glycolysis is used by the cytosolic enzyme glycerol-3-phosphate dehydrogenase [NAD(+)] to synthesize sn-glycerol 3-phosphate. Second, the mitochondrial outer membrane enzyme glycerol-3-phosphate acyltransferase esterifies an acyl-group to the sn-1 position of sn-glycerol 3-phosphate to form 1-acyl-sn-glycerol 3-phosphate (lysophosphatidic acid or LPA). Third, the enzyme 1-acyl-sn-glycerol-3-phosphate acyltransferase converts LPA into phosphatidic acid (PA or 1,2-diacyl-sn-glycerol 3-phosphate) by esterifying an acyl-group to the sn-2 position of the glycerol backbone. PA is then transferred to the inner mitochondrial membrane to continue cardiolipin synthesis. Fourth, magnesium-dependent phosphatidate cytidylyltransferase catalyzes the conversion of PA into CDP-diacylglycerol. Fifth, CDP-diacylglycerol--glycerol-3-phosphate 3-phosphatidyltransferase synthesizes phosphatidylglycerophosphate (PGP). Sixth, phosphatidylglycerophosphatase and protein-tyrosine phosphatase dephosphorylates PGP to form phosphatidylglycerol (PG). Last, cardiolipin synthase catalyzes the synthesis of cardiolipin by transferring a phosphatidyl group from a second CDP-diacylglycerol to PG. It requires a divalent metal cation cofactor. Newly synthesized cardiolipins undergo remodeling, a process carried out by the enzyme tafazzin. A mutated tafazzin gene disrupts this post-synthetic remodeling and causes Barth syndrome (BTHS), an X-linked human disease (PMID: 16973164). BTHS patients seem to lack acyl specificity and consequently, many potential cardiolipin species can exist (PMID: 16226238).

## Steps
1. NADH + Dihydroxyacetone phosphate + Hydrogen Ion => NAD + Glycerol 3-phosphate; catalyst: Glycerol-3-phosphate dehydrogenase [NAD(+)], cytoplasmic (GPD1)
2. Isotetradecanoyl-CoA + Glycerol 3-phosphate => Coenzyme A + LPA(i-14:0/0:0); catalyst: Glycerol-3-phosphate acyltransferase 1, mitochondrial (GPAM)
3. LPA(i-14:0/0:0) + Isotridecanoyl-CoA => PA(i-14:0/i-13:0) + Coenzyme A; catalyst: 1-acyl-sn-glycerol-3-phosphate acyltransferase epsilon (AGPAT5)
4. PA(i-14:0/i-13:0) + Cytidine triphosphate => CDP-DG(i-14:0/i-13:0) + Pyrophosphate; catalyst: Phosphatidate cytidylyltransferase 2 (CDS2); EC 2.7.7.41
5. CDP-DG(i-14:0/i-13:0) + Glycerol 3-phosphate => Cytidine monophosphate + PGP(i-14:0/i-13:0); catalyst: CDP-diacylglycerol--glycerol-3-phosphate 3-phosphatidyltransferase, mitochondrial (PGS1); EC 2.7.8.5
6. Water + PGP(i-14:0/i-13:0) => PG(i-14:0/i-13:0) + Phosphate; catalyst: Phosphatidylglycerophosphatase and protein-tyrosine phosphatase 1 (PTPMT1)
7. PG(i-14:0/i-13:0) + CDP-DG(18:2(9Z,11Z)/a-15:0) => Cytidine monophosphate + CL(i-14:0/i-13:0/18:2(9Z,11Z)/a-15:0); catalyst: Cardiolipin synthase (CRLS1)

## Linked pathways
Glycolysis via Dihydroxyacetone phosphate

## Proteins
Phosphatidate cytidylyltransferase 2 (CDS2, O95674); Cardiolipin synthase (CRLS1, Q9UJA2); CDP-diacylglycerol--glycerol-3-phosphate 3-phosphatidyltransferase, mitochondrial (PGS1, Q32NB8); Glycerol-3-phosphate acyltransferase 1, mitochondrial (GPAM, Q9HCL2); Glycerol-3-phosphate dehydrogenase [NAD(+)], cytoplasmic (GPD1, P21695); Phosphatidylglycerophosphatase and protein-tyrosine phosphatase 1 (PTPMT1, Q8WUK0); 1-acyl-sn-glycerol-3-phosphate acyltransferase epsilon (AGPAT5, Q9NUQ2)

## Metabolites
CDP-DG(18:2(9Z,11Z)/a-15:0); CDP-DG(i-14:0/i-13:0); CL(i-14:0/i-13:0/18:2(9Z,11Z)/a-15:0); Coenzyme A; Cytidine monophosphate; Cytidine triphosphate; Dihydroxyacetone phosphate; Glycerol 3-phosphate; Hydrogen Ion; Isotetradecanoyl-CoA; Isotridecanoyl-CoA; LPA(i-14:0/0:0); NAD; NADH; PA(i-14:0/i-13:0); PG(i-14:0/i-13:0); PGP(i-14:0/i-13:0); Phosphate; Pyrophosphate; Water

## References
PMID 16678169, PMID 21173190, PMID 22409430, PMID 18238778, PMID 16460752, PMID 24549054, PMID 7772607, PMID 14702039, PMID 17974005